Phosphatidylcholine Biosynthesis PC(22:5(7Z,10Z,13Z,16Z,19Z)/20:5(5Z,8Z,11Z,14Z,17Z)) (PW132945)

Organism: Mus musculus
Category: Metabolic
Propagated by homology from PW015830

Description
Phosphatidylcholines (PC) are a class of phospholipids that incorporate a phosphocholine headgroup into a diacylglycerol backbone. They are the most abundant phospholipid in eukaryotic cell membranes and has both structural and signalling roles. In eukaryotes, there exist two phosphatidylcholine biosynthesis pathways: the Kennedy pathway and the methylation pathway. The Kennedy pathway begins with the direct phosphorylation of free choline into phosphocholine followed by conversion into CDP-choline and subsequently phosphatidylcholine. It is the major synthesis route in animals. The methylation pathway involves the 3 successive methylations of phosphatidylethanolamine to form phosphatidylcholine. The first reaction of the Kennedy pathway involves the cytosol-localized enzyme choline/ethanolamine kinase catalyzing the conversion of choline into phosphocholine. Second, choline-phosphate cytidylyltransferase, localized to the endoplasmic reticulum membrane, catalyzes the conversion of phosphocholine to CDP-choline. Last, choline/ethanolaminephosphotransferase catalyzes phosphatidylcholine biosynthesis from CDP-choline. It requires either magnesium or manganese ions as cofactors. A parallel Kennedy pathway forms phosphatidylethanolamine from ethanolamine - the only difference being a different enzyme, ethanolamine-phosphate cytidylyltransferase, catalyzing the second step. Phosphatidylethanolamine is also synthesized from phosphatidylserine in the mitochondrial membrane by phosphatidylserine decarboxylase. Phosphatidylethanolamine funnels into the methylation pathway in which phosphatidylethanolamine N-methyltransferase (PEMT) then catalyzes three sequential N-methylation steps to convert phosphatidylethanolamine to phosphatidylcholine. PEMT uses S-adenosyl-L-methionine as a methyl donor.

Reactions among these elements
1. Ethanolamine + Adenosine triphosphate => O-Phosphoethanolamine + Adenosine diphosphate + Hydrogen Ion; catalyst: Choline/ethanolamine kinase (Chka)
2. Cytidine triphosphate + O-Phosphoethanolamine => Pyrophosphate + CDP-ethanolamine; catalyst: Ethanolamine-phosphate cytidylyltransferase (Pcyt2)
3. CDP-ethanolamine + DG(22:5(7Z,10Z,13Z,16Z,19Z)/20:5(5Z,8Z,11Z,14Z,17Z)/0:0) => Cytidine monophosphate + PE(22:5(7Z,10Z,13Z,16Z,19Z)/20:5(5Z,8Z,11Z,14Z,17Z)); catalyst: Choline/ethanolaminephosphotransferase
4. S-Adenosylmethionine + PE(22:5(7Z,10Z,13Z,16Z,19Z)/20:5(5Z,8Z,11Z,14Z,17Z)) => S-Adenosylhomocysteine + PE-NMe(22:5(7Z,10Z,13Z,16Z,19Z)/20:5(5Z,8Z,11Z,14Z,17Z)); catalyst: Phosphatidylethanolamine N-methyltransferase
5. PE-NMe(22:5(7Z,10Z,13Z,16Z,19Z)/20:5(5Z,8Z,11Z,14Z,17Z)) + S-Adenosylmethionine => PE-NMe2(22:5(7Z,10Z,13Z,16Z,19Z)/20:5(5Z,8Z,11Z,14Z,17Z)) + S-Adenosylhomocysteine; catalyst: Phosphatidylethanolamine N-methyltransferase
6. S-Adenosylmethionine + PE-NMe2(22:5(7Z,10Z,13Z,16Z,19Z)/20:5(5Z,8Z,11Z,14Z,17Z)) => S-Adenosylhomocysteine + PC(22:5(7Z,10Z,13Z,16Z,19Z)/20:5(5Z,8Z,11Z,14Z,17Z)); catalyst: Phosphatidylethanolamine N-methyltransferase
7. Choline + Adenosine triphosphate => Phosphorylcholine + Adenosine diphosphate; catalyst: Choline/ethanolamine kinase (Chka)
8. Phosphorylcholine + Cytidine triphosphate + Hydrogen Ion => CDP-Choline + Pyrophosphate; catalyst: Choline-phosphate cytidylyltransferase (Pcyt1a)
9. CDP-Choline + DG(22:5(7Z,10Z,13Z,16Z,19Z)/20:5(5Z,8Z,11Z,14Z,17Z)/0:0) => Cytidine monophosphate + Hydrogen Ion + PC(22:5(7Z,10Z,13Z,16Z,19Z)/20:5(5Z,8Z,11Z,14Z,17Z)); catalyst: Choline/ethanolaminephosphotransferase
10. PS(22:5(7Z,10Z,13Z,16Z,19Z)/20:5(5Z,8Z,11Z,14Z,17Z)) => PE(22:5(7Z,10Z,13Z,16Z,19Z)/20:5(5Z,8Z,11Z,14Z,17Z)) + Carbon dioxide; catalyst: Phosphatidylserine decarboxylase

Proteins
Ethanolamine-phosphate cytidylyltransferase (Pcyt2, Q922E4); Phosphatidylethanolamine N-methyltransferase (Pemt, Q61907); Phosphatidylethanolamine N-methyltransferase (Pemt, Q8R0I1); Choline-phosphate cytidylyltransferase; Choline/ethanolamine kinase; Choline/EthanolaminePhosphoTransferase

Genes in the diagram
Chka, Cept1

Metabolites
Adenosine diphosphate; Adenosine triphosphate; Carbon dioxide; CDP-Choline; CDP-ethanolamine; Choline; Cytidine monophosphate; Cytidine triphosphate; DG(22:5(7Z,10Z,13Z,16Z,19Z)/20:5(5Z,8Z,11Z,14Z,17Z)/0:0); Ethanolamine; Hydrogen Ion; O-Phosphoethanolamine; PC(22:5(7Z,10Z,13Z,16Z,19Z)/20:5(5Z,8Z,11Z,14Z,17Z)); PE(22:5(7Z,10Z,13Z,16Z,19Z)/20:5(5Z,8Z,11Z,14Z,17Z)); PE-NMe(22:5(7Z,10Z,13Z,16Z,19Z)/20:5(5Z,8Z,11Z,14Z,17Z)); PE-NMe2(22:5(7Z,10Z,13Z,16Z,19Z)/20:5(5Z,8Z,11Z,14Z,17Z)); Phosphorylcholine; PS(22:5(7Z,10Z,13Z,16Z,19Z)/20:5(5Z,8Z,11Z,14Z,17Z)); Pyrophosphate; S-Adenosylhomocysteine; S-Adenosylmethionine